Riboflavin metabolism - Shigella flexneri 2003036
KEGG pathway sfn00740
Organism: Shigella flexneri 2003036 (Prokaryotes > Bacteria > Enterobacteria > Shigella)
Genes are placed on KEGG's reference pathway by orthology. The organism may not use every step.
Class: Metabolism > Metabolism of cofactors and vitamins

[Riboflavin biosynthesis, plants and bacteria, GTP => riboflavin/FMN/FAD (module M00125, complete in this genome)]
(1) GTP => 2,5-Diamino-6-(5-phospho-D-ribosylamino)pyrimidin-4(3H)-one. GTP + 4 H2O <=> Formate + 2,5-Diamino-6-(5-phospho-D-ribosylamino)pyrimidin-4(3H)-one + 2 Orthophosphate (R00425, EC 3.5.4.25). Catalysed by GTP cyclohydrolase II: SFy_1839.
(2) 2,5-Diamino-6-(5-phospho-D-ribosylamino)pyrimidin-4(3H)-one => 5-Amino-6-(5'-phosphoribosylamino)uracil. 2,5-Diamino-6-(5-phospho-D-ribosylamino)pyrimidin-4(3H)-one + H2O <=> 5-Amino-6-(5'-phosphoribosylamino)uracil + Ammonia (R03459, EC 3.5.4.26). Catalysed by diaminohydroxyphosphoribosylaminopyrimidine deaminase / 5-amino-6-(5-phosphoribosylamino)uracil reductase: SFy_0439.
(3) 5-Amino-6-(5'-phosphoribosylamino)uracil => 5-Amino-6-(5'-phospho-D-ribitylamino)uracil. 5-Amino-6-(5'-phospho-D-ribitylamino)uracil + NADP+ <=> 5-Amino-6-(5'-phosphoribosylamino)uracil + NADPH + H+ (R03458, EC 1.1.1.193). Catalysed by diaminohydroxyphosphoribosylaminopyrimidine deaminase / 5-amino-6-(5-phosphoribosylamino)uracil reductase: SFy_0439.
(4) 5-Amino-6-(5'-phospho-D-ribitylamino)uracil => 5-Amino-6-(1-D-ribitylamino)uracil. 5-Amino-6-(5'-phospho-D-ribitylamino)uracil + H2O <=> 5-Amino-6-(1-D-ribitylamino)uracil + Orthophosphate (R07280, EC 3.1.3.104). Catalysed by FMN hydrolase / 5-amino-6-(5-phospho-D-ribitylamino)uracil phosphatase: SFy_1080; FMN hydrolase / 5-amino-6-(5-phospho-D-ribitylamino)uracil phosphatase: SFy_5549.
(5) New starting compound: D-Ribulose 5-phosphate => L-3,4-Dihydroxybutan-2-one 4-phosphate. D-Ribulose 5-phosphate <=> L-3,4-Dihydroxybutan-2-one 4-phosphate + Formate (R07281, EC 4.1.99.12). Catalysed by 3,4-dihydroxy 2-butanone 4-phosphate synthase: SFy_4397.
(6) 5-Amino-6-(1-D-ribitylamino)uracil + L-3,4-Dihydroxybutan-2-one 4-phosphate => 6,7-Dimethyl-8-(D-ribityl)lumazine. 5-Amino-6-(1-D-ribitylamino)uracil + L-3,4-Dihydroxybutan-2-one 4-phosphate <=> 6,7-Dimethyl-8-(D-ribityl)lumazine + 2 H2O + Orthophosphate (R04457, EC 2.5.1.78). Catalysed by 6,7-dimethyl-8-ribityllumazine synthase: SFy_0440.
(7) 6,7-Dimethyl-8-(D-ribityl)lumazine => Riboflavin. 2 6,7-Dimethyl-8-(D-ribityl)lumazine <=> Riboflavin + 5-Amino-6-(1-D-ribitylamino)uracil (R00066, EC 2.5.1.9). Catalysed by riboflavin synthase: SFy_2424.
(8) Riboflavin => FMN. ATP + Riboflavin <=> ADP + FMN (R00549, EC 2.7.1.26). Catalysed by riboflavin kinase / FMN adenylyltransferase: SFy_0028.
(9) FMN => FAD. ATP + FMN <=> Diphosphate + FAD (R00161, EC 2.7.7.2). Catalysed by riboflavin kinase / FMN adenylyltransferase: SFy_0028.

[Further reactions]
* FMN => Riboflavin. FMN + H2O <=> Riboflavin + Orthophosphate (R00548, EC 3.1.3.102, 3.1.3.2). Catalysed by 4-phytase / acid phosphatase: SFy_1341; acid phosphatase (class B): SFy_5962; FMN hydrolase / 5-amino-6-(5-phospho-D-ribitylamino)uracil phosphatase: SFy_1080; FMN hydrolase / 5-amino-6-(5-phospho-D-ribitylamino)uracil phosphatase: SFy_5549.
* Riboflavin => Reduced riboflavin. Reduced riboflavin + NADP+ <=> Riboflavin + NADPH + H+ (R05707, EC 1.5.1.41). Catalysed by NAD(P)H-flavin reductase: SFy_5591.
* FMN => Reduced FMN. Reduced FMN + NAD+ <=> FMN + NADH + H+ (R05705, EC 1.5.1.36, 1.5.1.41). Catalysed by flavin reductase (NADH): SFy_6274; NAD(P)H-flavin reductase: SFy_5591.
* Dimethylallyl phosphate + Reduced FMN => Prenylated FMNH2. Dimethylallyl phosphate + Reduced FMN <=> Prenylated FMNH2 + Orthophosphate (R11225, EC 2.5.1.129). Catalysed by flavin prenyltransferase: SFy_3393, SFy_3931.
* FMN => Reduced FMN. Reduced FMN + NADP+ <=> FMN + NADPH + H+ (R05706, EC 1.5.1.38). Catalysed by FMN reductase: SFy_1284.
* Riboflavin => Reduced riboflavin. Reduced riboflavin + NAD+ <=> Riboflavin + NADH + H+ (R09750, EC 1.5.1.36, 1.5.1.41). Catalysed by flavin reductase (NADH): SFy_6274; NAD(P)H-flavin reductase: SFy_5591.
* FAD => FADH2. FADH2 + NAD+ <=> FAD + NADH + H+ (R09748, EC 1.5.1.36). Catalysed by flavin reductase (NADH): SFy_6274.
* Dimethylallyl diphosphate => Dimethylallyl phosphate. Dimethylallyl diphosphate + H2O <=> Dimethylallyl phosphate + Orthophosphate (R12896, EC 3.6.1.-). Catalysed by ADP-ribose diphosphatase: SFy_4387; phosphatase NudJ: SFy_1665.
* Prenol => Dimethylallyl phosphate. Prenol + ATP <=> Dimethylallyl phosphate + ADP (R12897, EC 2.7.1.-). Catalysed by hydroxyethylthiazole kinase: SFy_3055.

[Modules complete in this genome]
* Riboflavin biosynthesis, plants and bacteria, GTP => riboflavin/FMN/FAD (M00125)
